ecoli_k12_genome (kshitijtandon/fisabio-gapseq-workshop): succinate fermentation to butanoate
Organism: an organism or community that the file does not name
8 reactions and 6 genes.

1. 4-Hydroxybutanoate:NAD+ oxidoreductase (rxn01201_c0), EC 1.1.1.61
   NAD + 4-Hydroxybutanoate ⇌ H+ + NADH + 4-Oxobutanoate  (cytosol)
   Genes: NP_418318.1
   KEGG R01644; MetaNetX MNXR100140

2. succinate-semialdehyde:NADP+ oxidoreductase (CoA-acylating) (rxn16140_c0), EC 1.2.1.76
   H+ + NADPH + Succinyl-CoA ⇌ NADP + CoA + 4-Oxobutanoate  (cytosol)
   Genes: NP_415757.1

3. Butanoyl-CoA:acetate CoA-transferase (rxn00875_c0), EC 2.8.3.1, 2.8.3.8
   Acetate + Butyryl-CoA ⇌ Acetyl-CoA + Butyrate  (cytosol)
   Genes: (NP_416209.1 or NP_416725.1) and NP_416726.1
   KEGG R01179; MetaNetX MNXR106854

4. Acetoacetyl-CoA:acetate CoA-transferase (rxn00990_c0), EC 2.8.3.1, 2.8.3.8
   Acetate + Acetoacetyl-CoA ⇌ Acetyl-CoA + Acetoacetate  (cytosol)
   Genes: (NP_416209.1 or NP_416725.1) and NP_416726.1
   KEGG R01359; MetaNetX MNXR95193

5. 3-hydroxy-5-oxohexanoyl-CoA:acetate CoA-transferase (rxn07623_c0), EC 2.8.3.1, 2.8.3.8
   H+ + Acetyl-CoA + 3-Hydroxy-5-oxohexanoate ⇌ Acetate + 3-Hydroxy-5-oxohexanoyl-CoA  (cytosol)
   Genes: (NP_416209.1 or NP_416725.1) and NP_416726.1
   KEGG R07832; MetaNetX MNXR111417

6. Acyl-CoA:acetate CoA-transferase (rxn05833_c0), EC 2.8.3.1, 2.8.3.8
   Acetate + Acyl-CoA → H+ + Acetyl-CoA + Alkanate  (cytosol)
   Genes: (NP_416209.1 or NP_416725.1) and NP_416726.1
   KEGG R00393; MetaNetX MNXR106511

7. Acetyl-CoA:hexanoate-CoA transferase (rxn08733_c0), EC 2.8.3.1, 2.8.3.8
   Acetyl-CoA + Hexanoate ⇌ Acetate + Hexanoyl-CoA  (cytosol)
   Genes: (NP_416209.1 or NP_416725.1) and NP_416726.1

8. RXN-8807 (rxn25164_c0), EC 2.8.3.18
   Acetyl-CoA + Succinate ⇌ Acetate + Succinyl-CoA  (cytosol)
   Genes: NP_417395.1

Genes: NP_416209.1, NP_416725.1, NP_416726.1, NP_418318.1, NP_415757.1, NP_417395.1